Path2Models BMID000000140793: Nitrotoluene degradation
Organism: Methylibium petroleiphilum (strain PM1)
4 reactions and 3 genes.
The model assigns no subsystems; reactions are grouped by the KEGG pathway of their KEGG reaction, so a group may be only a fragment of its pathway. Arrows are two-way because the pipeline did not curate directions.

1. R08034, EC 1.12.7.2, 1.12.99.6, 1.2.7.1, 1.2.7.4, 1.2.99.2, 2.1.1.245
   2,4-Diamino-6-nitrotoluene <=> 2,4-Diamino-6-hydroxylaminotoluene  (intracellular)
   Genes: Mpe_A2826 or Mpe_A2827

2. R08042, EC 1.-.-.-
   H2O + 2-hydroxylamino-4,6-dinitrotoluene + 2 NAD(+) <=> 2 H(+) + 2 NADH(2-) + 2,4,6-trinitrotoluene  (intracellular)
   Genes: Mpe_A3689

3. R08017, EC 1.-.-.-
   2 H(+) + 2 NADH(2-) + 2,4,6-trinitrotoluene <=> 4-hydroxylamino-2,6-dinitrotoluene + H2O + 2 NAD(+)  (intracellular)
   Genes: Mpe_A3689

4. R08014, EC 1.-.-.-, 1.7.1.-
   2 H(+) + 2,4,6-trinitrotoluene + 2 NADPH <=> 4-hydroxylamino-2,6-dinitrotoluene + H2O + 2 NADP(+)  (intracellular)
   Genes: Mpe_A3689

Genes: Mpe_A2826, Mpe_A2827, Mpe_A3689